ptrich_4.1 (samseaver/Biochem_Informed_Mechanistic_Gradient_Opt): aliphatic glucosinolate biosynthesis, side chain elongation cycle
Organism: an organism or community that the file does not name
10 reactions and 1 gene.
The model file names no subsystems; reactions are grouped by the subsystem or pathway that their identifiers have in BiGG, VMH, KEGG or MetaCyc, so a group may be only a fragment of its pathway.

- 2-Oxo-6-methylthiohexanoic acid + Amino-Acids-20 -> Dihomomethionine + 2-Oxo-carboxylates in the stroma. RXNQT-4345 (EC 2.6.1.-), encoded by Potri.007G008000.
- Dihomomethionine + 2-Oxo-carboxylates -> 2-Oxo-6-methylthiohexanoic acid + Amino-Acids-20 in the stroma. RXNQT-4345 (EC 2.6.1.-), no gene assigned.
- 2-Oxo-7-methylthioheptanoic acid + Amino-Acids-20 -> Trihomomethionine + 2-Oxo-carboxylates in the stroma. RXNQT-4346 (EC 2.6.1.-), encoded by Potri.007G008000.
- Trihomomethionine + 2-Oxo-carboxylates -> 2-Oxo-7-methylthioheptanoic acid + Amino-Acids-20 in the stroma. RXNQT-4346 (EC 2.6.1.-), no gene assigned.
- 8-Methylthio-2-octanoic acid + Amino-Acids-20 -> Tetrahomomethionine + 2-Oxo-carboxylates in the stroma. RXNQT-4347 (EC 2.6.1.-), encoded by Potri.007G008000.
- Tetrahomomethionine + 2-Oxo-carboxylates -> 8-Methylthio-2-octanoic acid + Amino-Acids-20 in the stroma. RXNQT-4347 (EC 2.6.1.-), no gene assigned.
- 9-Methylthio-2-nonanoic acid + Amino-Acids-20 -> Pentahomomethionine + 2-Oxo-carboxylates in the stroma. RXNQT-4348 (EC 2.6.1.-), encoded by Potri.007G008000.
- Pentahomomethionine + 2-Oxo-carboxylates -> 9-Methylthio-2-nonanoic acid + Amino-Acids-20 in the stroma. RXNQT-4348 (EC 2.6.1.-), no gene assigned.
- 10-Methylthio-2-decanoic acid + Amino-Acids-20 -> Hexahomomethionine + 2-Oxo-carboxylates in the stroma. RXNQT-4349 (EC 2.6.1.-), encoded by Potri.007G008000.
- Hexahomomethionine + 2-Oxo-carboxylates -> 10-Methylthio-2-decanoic acid + Amino-Acids-20 in the stroma. RXNQT-4349 (EC 2.6.1.-), no gene assigned.